One subsystem of Lactobacillus plantarum strain I61 (Tjmoutinho/Lactobacillus), a genome-scale metabolic model of Lactiplantibacillus plantarum: 15 reactions and 15 genes.
The model file names no subsystems; reactions are grouped by the subsystem or pathway that their identifiers have in BiGG, VMH, KEGG or MetaCyc, so a group may be only a fragment of its pathway.

- 2-Oxoglutarate + L-histidinol-phosphate ⇌ L-Glutamate + imidazole acetol-phosphate in the cytosol. 5-Amino-2-oxopentanoate:2-oxoglutarate aminotransferase (EC 2.6.1.9), encoded by 1590_._324_._peg_._1622.
- L-Glutamate + Formamide → H2O + N-Formimino-L-glutamate in the cytosol. N-Formimino-L-glutamate formiminohydrolase (EC 3.5.3.8), encoded by 1590_._324_._peg_._1957.
- L-Glutamate + 5-Formiminotetrahydrofolate ⇌ Tetrahydrofolate + N-Formimino-L-glutamate in the cytosol. 5-Formiminotetrahydrofolate:L-glutamate N-formiminotransferase (EC 2.1.2.5), encoded by 1590_._324_._peg_._193.
- ATP + PRPP → PPi + H+ + Phosphoribosyl-ATP in the cytosol. 1-(5-phospho-D-ribosyl)-ATP:diphosphate phospho-alpha-D-ribosyl-transferase (EC 2.4.2.17), encoded by 1590_._324_._peg_._1613.
- H2O + Phosphoribosyl-ATP → PPi + 2 H+ + Phosphoribosyl-AMP in the cytosol. Phosphoribosyl-ATP pyrophosphohydrolase (EC 3.6.1.31), encoded by 1590_._324_._peg_._1620 and 1590_._324_._peg_._1621.
- H2O + Phosphoribosyl-AMP ⇌ phosphoribosylformiminoaicar-phosphate in the cytosol. 1-(5-phospho-D-ribosyl)-AMP 1,6-hydrolase (EC 3.5.4.19), encoded by 1590_._324_._peg_._1620 and 1590_._324_._peg_._1621.
- H+ + phosphoribosylformiminoaicar-phosphate ⇌ phosphoribulosylformimino-AICAR-phosphate in the cytosol. N-(5'-Phospho-D-ribosylformimino)-5-amino-1- (5''-phospho-D-ribosyl)-4-imidazolecarboxamide ketol-isomerase (EC 5.3.1.16), encoded by 1590_._324_._peg_._1618.
- L-Glutamine + phosphoribulosylformimino-AICAR-phosphate → L-Glutamate + 2 H+ + D-erythro-imidazol-glycerol-phosphate + AICAR in the cytosol. Imidazole-glycerol-3-phosphate synthase (EC 2.4.2.-, 4.1.3.-, 4.3.2.10), encoded by 1590_._324_._peg_._1619.
- D-erythro-imidazol-glycerol-phosphate → H2O + imidazole acetol-phosphate in the cytosol. D-erythro-1-(Imidazol-4-yl)glycerol 3-phosphate hydro-lyase (EC 4.2.1.19), encoded by 1590_._324_._peg_._1616 or 1590_._324_._peg_._1706.
- H2O + L-histidinol-phosphate → Phosphate + L-Histidinol in the cytosol. L-Histidinol-phosphate phosphohydrolase (EC 3.1.3.15), encoded by 1590_._324_._peg_._1612.
- NAD + L-Histidinol ⇌ NADH + H+ + L-Histidinal in the cytosol. L-Histidinol:NAD+ oxidoreductase (EC 1.1.1.23), encoded by 1590_._324_._peg_._1615 or 1590_._324_._peg_._1615.
- H2O + NAD + L-Histidinal → NADH + 2 H+ + L-Histidine in the cytosol. L-Histidinal:NAD+ oxidoreductase (EC 1.1.1.23), encoded by 1590_._324_._peg_._1615 or 1590_._324_._peg_._1615.
- H2O + Anserine ⇌ beta-Alanine + 1-Methylhistidine in the cytosol. beta-Alanyl-N(pai)-methyl-L-histidine hydrolase (EC 3.4.13.20, 3.4.13.5), encoded by 1590_._324_._peg_._2507.
- H2O + N-Formyl-L-aspartate ⇌ L-Aspartate + Formate in the cytosol. N-Formyl-L-aspartate amidohydrolase (EC 3.5.1.15, 3.5.1.8), encoded by 1590_._324_._peg_._1571.
- H2O + NAD + Imidazole acetaldehyde → NADH + 2 H+ + 4-Imidazoleacetate in the cytosol. Imidazole acetaldehyde:NAD+ oxidoreductase (EC 1.2.1.3), encoded by 1590_._324_._peg_._455.

Subsystem: Histidine metabolism